Organism: Bacteroides sp. 9_1_42FAA
Category: Metabolite Pathway / Metabolic
Propagated by homology from SMP0000926

Description
The biosynthesis of phosphoribosyl pyrophosphate begins as a product of the pentose phosphate and D-ribose 5-phosphate interaction. When catalyzed with a phosphopentomutase, the product is a ribose 1-phosphate. Ribose 1-phosphate can interact spontaneously with ATP resulting in a release of hydrogen ion, ADP and a ribose 1,5-biphosphate. Ribose 1,5-biphosphate is then phosphorylated through a ribose 1,5-bisphosphokinase resulting in the release of ADP and phosphoribosyl pyrophosphate. Phosphoribosyl pyrophosphate will then participate in the purine nucleotides de novo biosynthesis pathway. Alternatively pentose phosphate and D-ribose 5-phosphate's interaction can be phosphorylated through an ATP driven ribose-phosphate diphosphokinase resulting in a release of a hydrogen ion, an AMP and a phosphoribosyl pyrophosphate which will again participate in the purine nucleotides de novo biosynthesis pathway.

Pathway: PRPP Biosynthesis (SMP0428213)